One subsystem of Polaromonas_sp._JS666_SEED_model (yw595/SEED), a genome-scale metabolic model of Polaromonas sp. JS666: 3 reactions and 3 genes.

reaction | equation | compartment | EC | gene rule | PMID
(R)-S-Lactoylglutathione methylglyoxal-lyase (isomerizing) | (R)-S-Lactoylglutathione ⇌ GSH + 2-Oxopropanal | cytosol | 4.4.1.5 | peg.2441 | -
(S)-lactaldehyde:NAD+ oxidoreductase | H2O + NAD + L-Lactaldehyde ⇌ NADH + 2 H+ + L-Lactate | cytosol | 1.2.1.22 | peg.2295 | -
S-(2-Hydroxyacyl)glutathione hydrolase | H2O + (R)-S-Lactoylglutathione → GSH + H+ + D-Lactate | cytosol | 3.1.2.6 | peg.2550 | -

Genes: peg.2441, peg.2295, peg.2550

Subsystem: Methylglyoxal Metabolism